Pathway: 2-Oxocarboxylic acid metabolism - Nitratidesulfovibrio vulgaris Miyazaki F
KEGG pathway dvm01210
Organism: Nitratidesulfovibrio vulgaris Miyazaki F (Prokaryotes > Bacteria > Thermodesulfobacteriota > Nitratidesulfovibrio)
Projected from a reference pathway through KEGG orthologs, so not all of it need apply to this organism.
Class: Pathway map

2-Oxocarboxylic acids, also called 2-oxo acids and alpha-keto acids, are the most elementary set of metabolites that includes pyruvate (2-oxopropanoate), 2-oxobutanoate, oxaloacetate (2-oxosuccinate) and 2-oxoglutarate. This diagram illustrates the architecture of chain extension and modification reaction modules for 2-oxocarboxylic acids. The chain extension module RM001 is a tricarboxylic pathway where acetyl-CoA derived carbon is used to extend the chain length by one. The chain modification modules RM002 (including RM032) and RM033, together with a reductive amination step (RC00006 or RC00036), generate basic and branched-chain amino acids, respectively. The modification module RM030 is used in the biosynthesis of glucosinolates, a class of plant secondary metabolites, for conversion to oxime followed by addition of thio-glucose moiety. Furthermore, the chain extension from 2-oxoadipate to 2-oxosuberate is followed by coenzyme B biosynthesis in methonogenic archaea.

Valine/isoleucine biosynthesis, pyruvate => valine / 2-oxobutanoate => isoleucine (module M00019, complete in this genome):
Step 1: Pyruvate => (S)-2-Acetolactate. (S)-2-Acetolactate + CO2 <=> 2 Pyruvate (R00226, EC 2.2.1.6). Catalysed by acetolactate synthase I/II/III large subunit: DvMF_0153, DvMF_1883; acetolactate synthase I/III small subunit: DvMF_0154, DvMF_1882, DvMF_2624.
Step 2: (S)-2-Acetolactate <=> 3-Hydroxy-3-methyl-2-oxobutanoic acid (R05071, EC 1.1.1.86). Catalysed by ketol-acid reductoisomerase: DvMF_0155.
Step 3: 3-Hydroxy-3-methyl-2-oxobutanoic acid => (R)-2,3-Dihydroxy-3-methylbutanoate. (R)-2,3-Dihydroxy-3-methylbutanoate + NADP+ <=> 3-Hydroxy-3-methyl-2-oxobutanoic acid + NADPH + H+ (R04440, EC 1.1.1.86). Catalysed by ketol-acid reductoisomerase: DvMF_0155.
Alternative to steps 2-3: (S)-2-Acetolactate => (R)-2,3-Dihydroxy-3-methylbutanoate. (R)-2,3-Dihydroxy-3-methylbutanoate + NADP+ <=> (S)-2-Acetolactate + NADPH + H+ (R04439, EC 1.1.1.86). Catalysed by ketol-acid reductoisomerase: DvMF_0155.
Step 4: (R)-2,3-Dihydroxy-3-methylbutanoate => 3-Methyl-2-oxobutanoic acid. (R)-2,3-Dihydroxy-3-methylbutanoate <=> 3-Methyl-2-oxobutanoic acid + H2O (R04441, EC 4.2.1.9). Catalysed by dihydroxy-acid dehydratase: DvMF_2034.
Step 5: 3-Methyl-2-oxobutanoic acid <=> L-Valine. L-Valine + 2-Oxoglutarate <=> 3-Methyl-2-oxobutanoic acid + L-Glutamate (R01214, EC 2.6.1.42). Catalysed by branched-chain amino acid aminotransferase: DvMF_2268, DvMF_2383.
Step 6: New starting compound: 2-Oxobutanoate => (S)-2-Aceto-2-hydroxybutanoate. Pyruvate + 2-Oxobutanoate <=> (S)-2-Aceto-2-hydroxybutanoate + CO2 (R08648, EC 2.2.1.6). Catalysed by acetolactate synthase I/II/III large subunit: DvMF_0153, DvMF_1883; acetolactate synthase I/III small subunit: DvMF_0154, DvMF_1882, DvMF_2624.
Step 7: (S)-2-Aceto-2-hydroxybutanoate <=> (R)-3-Hydroxy-3-methyl-2-oxopentanoate (R05069, EC 1.1.1.86). Catalysed by ketol-acid reductoisomerase: DvMF_0155.
Step 8: (R)-3-Hydroxy-3-methyl-2-oxopentanoate => (R)-2,3-Dihydroxy-3-methylpentanoate. (R)-2,3-Dihydroxy-3-methylpentanoate + NADP+ <=> (R)-3-Hydroxy-3-methyl-2-oxopentanoate + NADPH + H+ (R05068, EC 1.1.1.86). Catalysed by ketol-acid reductoisomerase: DvMF_0155.
Step 9: (R)-2,3-Dihydroxy-3-methylpentanoate => (S)-3-Methyl-2-oxopentanoic acid. (R)-2,3-Dihydroxy-3-methylpentanoate <=> (S)-3-Methyl-2-oxopentanoic acid + H2O (R05070, EC 4.2.1.9). Catalysed by dihydroxy-acid dehydratase: DvMF_2034.
Step 10: (S)-3-Methyl-2-oxopentanoic acid <=> L-Isoleucine. L-Isoleucine + 2-Oxoglutarate <=> (S)-3-Methyl-2-oxopentanoic acid + L-Glutamate (R02199, EC 2.6.1.42). Catalysed by branched-chain amino acid aminotransferase: DvMF_2268, DvMF_2383.

Citrate cycle, first carbon oxidation, oxaloacetate => 2-oxoglutarate (module M00010, complete in this genome):
Step 1: Oxaloacetate + Acetyl-CoA => Citrate. Citrate + CoA <=> Acetyl-CoA + H2O + Oxaloacetate (R00351, EC 2.3.3.3). Catalysed by citrate (Re)-synthase: DvMF_1549.
Step 2: Citrate => Isocitrate. Citrate <=> cis-Aconitate + H2O (R01325, EC 4.2.1.3). Catalysed by aconitate hydratase: DvMF_3021. Then: Isocitrate <=> cis-Aconitate + H2O (R01900, EC 4.2.1.3). Catalysed by aconitate hydratase: DvMF_3021. Alternatively: Citrate <=> Isocitrate (R01324, EC 4.2.1.3). Catalysed by aconitate hydratase: DvMF_3021.
Step 3: Isocitrate => 2-Oxoglutarate. Isocitrate + NADP+ <=> Oxalosuccinate + NADPH + H+ (R01899, EC 1.1.1.42). Catalysed by isocitrate dehydrogenase: DvMF_1739. Then: Oxalosuccinate <=> 2-Oxoglutarate + CO2 (R00268, EC 1.1.1.42). Catalysed by isocitrate dehydrogenase: DvMF_1739. Alternatively: Isocitrate + NADP+ <=> 2-Oxoglutarate + CO2 + NADPH + H+ (R00267, EC 1.1.1.42). Catalysed by isocitrate dehydrogenase: DvMF_1739.

Ornithine biosynthesis, glutamate => ornithine (module M00028, complete in this genome):
Step 1: L-Glutamate => N-Acetyl-L-glutamate. Acetyl-CoA + L-Glutamate <=> CoA + N-Acetyl-L-glutamate (R00259, EC 2.3.1.1). Catalysed by amino-acid N-acetyltransferase: DvMF_0474; glutamate N-acetyltransferase / amino-acid N-acetyltransferase: DvMF_2872; N-acetylglutamate synthase: DvMF_1704.
Step 2: N-Acetyl-L-glutamate => N-Acetyl-L-glutamate 5-phosphate. ATP + N-Acetyl-L-glutamate <=> ADP + N-Acetyl-L-glutamate 5-phosphate (R02649, EC 2.7.2.8). Catalysed by acetylglutamate kinase: DvMF_0306.
Step 3: N-Acetyl-L-glutamate 5-phosphate => N-Acetyl-L-glutamate 5-semialdehyde. N-Acetyl-L-glutamate 5-semialdehyde + Orthophosphate + NADP+ <=> N-Acetyl-L-glutamate 5-phosphate + NADPH + H+ (R03443, EC 1.2.1.38). Catalysed by N-acetyl-gamma-glutamyl-phosphate reductase: DvMF_1717.
Step 4: N-Acetyl-L-glutamate 5-semialdehyde => N-Acetylornithine. N-Acetylornithine + 2-Oxoglutarate <=> N-Acetyl-L-glutamate 5-semialdehyde + L-Glutamate (R02283, EC 2.6.1.11). Catalysed by acetylornithine/N-succinyldiaminopimelate aminotransferase: DvMF_3149.
Step 5: N-Acetylornithine => L-Ornithine. N-Acetylornithine + L-Glutamate <=> L-Ornithine + N-Acetyl-L-glutamate (R02282, EC 2.3.1.35). Catalysed by glutamate N-acetyltransferase / amino-acid N-acetyltransferase: DvMF_2872.

Leucine biosynthesis, 2-oxoisovalerate => 2-oxoisocaproate (module M00432, complete in this genome):
Step 1: 3-Methyl-2-oxobutanoic acid + Acetyl-CoA => alpha-Isopropylmalate. alpha-Isopropylmalate + CoA <=> Acetyl-CoA + 3-Methyl-2-oxobutanoic acid + H2O (R01213, EC 2.3.3.13). Catalysed by 2-isopropylmalate synthase: DvMF_0275, DvMF_1791.
Step 2: alpha-Isopropylmalate => (2R,3S)-3-Isopropylmalate. alpha-Isopropylmalate <=> 2-Isopropylmaleate + H2O (R03968, EC 4.2.1.33). Catalysed by 3-isopropylmalate/(R)-2-methylmalate dehydratase large subunit: DvMF_1792; 3-isopropylmalate/(R)-2-methylmalate dehydratase small subunit: DvMF_1793. Then: (2R,3S)-3-Isopropylmalate <=> 2-Isopropylmaleate + H2O (R04001, EC 4.2.1.33). Catalysed by 3-isopropylmalate/(R)-2-methylmalate dehydratase large subunit: DvMF_1792; 3-isopropylmalate/(R)-2-methylmalate dehydratase small subunit: DvMF_1793.
Step 3: (2R,3S)-3-Isopropylmalate => 4-Methyl-2-oxopentanoate. (2R,3S)-3-Isopropylmalate + NAD+ <=> (2S)-2-Isopropyl-3-oxosuccinate + NADH + H+ (R04426, EC 1.1.1.85). Catalysed by 3-isopropylmalate dehydrogenase: DvMF_1794. Then: 4-Methyl-2-oxopentanoate + CO2 <=> (2S)-2-Isopropyl-3-oxosuccinate (R01652). Non-enzymatic.

Pyruvate oxidation, pyruvate => acetyl-CoA (module M00307, complete in this genome):
Step 1: Pyruvate + Thiamin diphosphate => 2-(alpha-Hydroxyethyl)thiamine diphosphate. Pyruvate + Thiamin diphosphate <=> 2-(alpha-Hydroxyethyl)thiamine diphosphate + CO2 (R00014, EC 2.2.1.6). Catalysed by acetolactate synthase I/II/III large subunit: DvMF_0153, DvMF_1883; acetolactate synthase I/III small subunit: DvMF_0154, DvMF_1882, DvMF_2624.
Step 2: 2-(alpha-Hydroxyethyl)thiamine diphosphate + Enzyme N6-(lipoyl)lysine => [Dihydrolipoyllysine-residue acetyltransferase] S-acetyldihydrolipoyllysine + Thiamin diphosphate. Reaction R03270. No gene is listed for this step.
Step 3: [Dihydrolipoyllysine-residue acetyltransferase] S-acetyldihydrolipoyllysine => Acetyl-CoA + Enzyme N6-(dihydrolipoyl)lysine. Reaction R02569. No gene is listed for this step.
Alternative to steps 1-3: Pyruvate => Acetyl-CoA. Pyruvate + CoA + NAD+ <=> Acetyl-CoA + CO2 + NADH + H+ (R00209, EC 1.2.1.104). Catalysed by dihydrolipoyl dehydrogenase: DvMF_0222. Alternatively: 2 Reduced ferredoxin + Acetyl-CoA + CO2 + 2 H+ <=> 2 Oxidized ferredoxin + Pyruvate + CoA (R01196, EC 1.2.7.1, 1.2.7.11). Catalysed by 2-oxoglutarate/2-oxoacid ferredoxin oxidoreductase subunit alpha: DvMF_0184, DvMF_0603, DvMF_2055; 2-oxoglutarate/2-oxoacid ferredoxin oxidoreductase subunit beta: DvMF_0185, DvMF_0604, DvMF_2056; pyruvate-ferredoxin/flavodoxin oxidoreductase: DvMF_1860. Alternatively: Pyruvate + CoA + Oxidized flavodoxin <=> Acetyl-CoA + CO2 + Reduced flavodoxin (R10866, EC 1.2.8.1). Catalysed by pyruvate-ferredoxin/flavodoxin oxidoreductase: DvMF_1860.
Step 4: Enzyme N6-(dihydrolipoyl)lysine => Enzyme N6-(lipoyl)lysine. Enzyme N6-(dihydrolipoyl)lysine + NAD+ <=> Enzyme N6-(lipoyl)lysine + NADH + H+ (R07618, EC 1.8.1.4). Catalysed by dihydrolipoyl dehydrogenase: DvMF_0222.

Isoleucine biosynthesis, pyruvate => 2-oxobutanoate (module M00535, partly present):
Step 1: Pyruvate => (R)-2-Methylmalate. Reaction R07399. No gene is listed for this step.
Step 2: (R)-2-Methylmalate => 2-Methylmaleate. (R)-2-Methylmalate <=> 2-Methylmaleate + H2O (R03896, EC 4.2.1.35). Catalysed by 3-isopropylmalate/(R)-2-methylmalate dehydratase large subunit: DvMF_1792; 3-isopropylmalate/(R)-2-methylmalate dehydratase small subunit: DvMF_1793.
Step 3: 2-Methylmaleate => D-erythro-3-Methylmalate. 2-Methylmaleate + H2O <=> D-erythro-3-Methylmalate (R03898, EC 4.2.1.35). Catalysed by 3-isopropylmalate/(R)-2-methylmalate dehydratase large subunit: DvMF_1792; 3-isopropylmalate/(R)-2-methylmalate dehydratase small subunit: DvMF_1793.
Step 4: D-erythro-3-Methylmalate => 2-Oxobutanoate. 2-Oxobutanoate + CO2 + NADH + H+ <=> D-erythro-3-Methylmalate + NAD+ (R00994, EC 1.1.1.85). Catalysed by 3-isopropylmalate dehydrogenase: DvMF_1794.

Further reactions:
L-Aspartate => 4-Phospho-L-aspartate. ATP + L-Aspartate <=> ADP + 4-Phospho-L-aspartate (R00480, EC 2.7.2.4). Catalysed by aspartate kinase: DvMF_0276.
4-Phospho-L-aspartate => L-Aspartate 4-semialdehyde. L-Aspartate 4-semialdehyde + Orthophosphate + NADP+ <=> 4-Phospho-L-aspartate + NADPH + H+ (R02291, EC 1.2.1.11). Catalysed by aspartate-semialdehyde dehydrogenase: DvMF_2382.
Links 2-Oxoglutarate + L-Phenylalanine and L-Glutamate + Phenylpyruvate. L-Phenylalanine + 2-Oxoglutarate <=> Phenylpyruvate + L-Glutamate (R00694, EC 2.6.1.1). Catalysed by aspartate aminotransferase: DvMF_2204; aspartate aminotransferase: DvMF_2889.
Links 2-Oxoglutarate + L-Tyrosine and L-Glutamate + 3-(4-Hydroxyphenyl)pyruvate. L-Tyrosine + 2-Oxoglutarate <=> 3-(4-Hydroxyphenyl)pyruvate + L-Glutamate (R00734, EC 2.6.1.1). Catalysed by aspartate aminotransferase: DvMF_2204; aspartate aminotransferase: DvMF_2889.
2-Oxoglutarate => Succinyl-CoA. 2 Reduced ferredoxin + Succinyl-CoA + CO2 + 2 H+ <=> 2 Oxidized ferredoxin + 2-Oxoglutarate + CoA (R01197, EC 1.2.7.11, 1.2.7.3). Catalysed by 2-oxoglutarate/2-oxoacid ferredoxin oxidoreductase subunit alpha: DvMF_0184, DvMF_0603, DvMF_2055; 2-oxoglutarate/2-oxoacid ferredoxin oxidoreductase subunit beta: DvMF_0185, DvMF_0604, DvMF_2056; 2-oxoglutarate ferredoxin oxidoreductase subunit delta: DvMF_0602, DvMF_2054; 2-oxoglutarate ferredoxin oxidoreductase subunit gamma: DvMF_0605, DvMF_2057.
2-Oxoglutarate => Succinyl-CoA. 2-Oxoglutarate + CoA + NAD+ <=> Succinyl-CoA + CO2 + NADH + H+ (R08549, EC 1.2.1.105). Catalysed by dihydrolipoyl dehydrogenase: DvMF_0222.
2-Oxoadipate => Glutaryl-CoA. 2-Oxoadipate + CoA + NAD+ <=> Glutaryl-CoA + CO2 + NADH + H+ (R01933, EC 1.2.1.-). Catalysed by dihydrolipoyl dehydrogenase: DvMF_0222.
2-Oxoadipate <=> L-2-Aminoadipate. L-2-Aminoadipate + 2-Oxoglutarate <=> 2-Oxoadipate + L-Glutamate (R01939, EC 2.6.1.39). Catalysed by 2-aminoadipate transaminase: DvMF_3003.
3-Methyl-2-oxobutanoic acid => 2-Methylpropanoyl-CoA. 3-Methyl-2-oxobutanoic acid + CoA + NAD+ <=> 2-Methylpropanoyl-CoA + CO2 + NADH + H+ (R01210, EC 1.2.1.25). Catalysed by dihydrolipoyl dehydrogenase: DvMF_0222.
2-Oxobutanoate <=> (S)-2-Aminobutanoate. (S)-2-Aminobutanoate + 2-Oxoglutarate <=> 2-Oxobutanoate + L-Glutamate (R10991, EC 2.6.1.42). Catalysed by branched-chain amino acid aminotransferase: DvMF_2268, DvMF_2383.
(S)-3-Methyl-2-oxopentanoic acid => (S)-2-Methylbutanoyl-CoA. (S)-3-Methyl-2-oxopentanoic acid + CoA + NAD+ <=> (S)-2-Methylbutanoyl-CoA + CO2 + NADH + H+ (R03171, EC 1.2.1.25). Catalysed by dihydrolipoyl dehydrogenase: DvMF_0222.
Oxaloacetate <=> L-Aspartate. L-Aspartate + 2-Oxoglutarate <=> Oxaloacetate + L-Glutamate (R00355, EC 2.6.1.1). Catalysed by aspartate aminotransferase: DvMF_2204; aspartate aminotransferase: DvMF_2889.
alpha-Isopropylmalate => (2R,3S)-3-Isopropylmalate. (2R,3S)-3-Isopropylmalate <=> alpha-Isopropylmalate (R10170, EC 4.2.1.33). Catalysed by 3-isopropylmalate/(R)-2-methylmalate dehydratase large subunit: DvMF_1792; 3-isopropylmalate/(R)-2-methylmalate dehydratase small subunit: DvMF_1793.
(2R,3S)-3-Isopropylmalate => 4-Methyl-2-oxopentanoate. (2R,3S)-3-Isopropylmalate + NAD+ <=> 4-Methyl-2-oxopentanoate + CO2 + NADH + H+ (R10052, EC 1.1.1.85). Catalysed by 3-isopropylmalate dehydrogenase: DvMF_1794.
4-Methyl-2-oxopentanoate <=> L-Leucine. L-Leucine + 2-Oxoglutarate <=> 4-Methyl-2-oxopentanoate + L-Glutamate (R01090, EC 2.6.1.42). Catalysed by branched-chain amino acid aminotransferase: DvMF_2268, DvMF_2383.
4-Methyl-2-oxopentanoate => 3-Methylbutanoyl-CoA. 4-Methyl-2-oxopentanoate + CoA + NAD+ <=> 3-Methylbutanoyl-CoA + CO2 + NADH + H+ (R01651, EC 1.2.1.25). Catalysed by dihydrolipoyl dehydrogenase: DvMF_0222.
L-Alanine <=> Pyruvate. L-Alanine + Glyoxylate <=> Pyruvate + Glycine (R00369, EC 2.6.1.-). Catalysed by 2-aminoadipate transaminase: DvMF_3003.
2-(2'-Methylthio)ethylmalic acid <=> 3-(2'-Methylthio)ethylmalic acid (R08620, EC 4.2.1.170). Catalysed by 3-isopropylmalate/(R)-2-methylmalate dehydratase large subunit: DvMF_1792.
Links 2-Oxo-5-methylthiopentanoic acid and Homomethionine. 2-Oxo-5-methylthiopentanoic acid + L-Amino acid <=> Homomethionine + 2-Oxo acid (R08622, EC 2.6.1.-). Catalysed by branched-chain amino acid aminotransferase: DvMF_2268, DvMF_2383.
2-(3'-Methylthio)propylmalic acid <=> 3-(3'-Methylthio)propylmalic acid (R08624, EC 4.2.1.170). Catalysed by 3-isopropylmalate/(R)-2-methylmalate dehydratase large subunit: DvMF_1792.
Links 2-Oxo-6-methylthiohexanoic acid and Dihomomethionine. 2-Oxo-6-methylthiohexanoic acid + L-Amino acid <=> Dihomomethionine + 2-Oxo acid (R08626, EC 2.6.1.-). Catalysed by branched-chain amino acid aminotransferase: DvMF_2268, DvMF_2383.
2-(4'-Methylthio)butylmalic acid <=> 3-(4'-Methylthio)butylmalic acid (R08628, EC 4.2.1.170). Catalysed by 3-isopropylmalate/(R)-2-methylmalate dehydratase large subunit: DvMF_1792.
2-(5'-Methylthio)pentylmalic acid <=> 3-(5'-Methylthio)pentylmalic acid (R08634, EC 4.2.1.170). Catalysed by 3-isopropylmalate/(R)-2-methylmalate dehydratase large subunit: DvMF_1792.
2-(6'-Methylthio)hexylmalic acid <=> 3-(6'-Methylthio)hexylmalic acid (R08641, EC 4.2.1.170). Catalysed by 3-isopropylmalate/(R)-2-methylmalate dehydratase large subunit: DvMF_1792.
2-(7'-Methylthio)heptylmalic acid <=> 3-(7'-Methylthio)heptylmalic acid (R08645, EC 4.2.1.170). Catalysed by 3-isopropylmalate/(R)-2-methylmalate dehydratase large subunit: DvMF_1792.

Modules complete in this genome:
Valine/isoleucine biosynthesis, pyruvate => valine / 2-oxobutanoate => isoleucine (M00019)
Ornithine biosynthesis, glutamate => ornithine (M00028)
Citrate cycle, first carbon oxidation, oxaloacetate => 2-oxoglutarate (M00010)
Leucine biosynthesis, 2-oxoisovalerate => 2-oxoisocaproate (M00432)
Pyruvate oxidation, pyruvate => acetyl-CoA (M00307)

Related pathways:
Citrate cycle (TCA cycle); Arginine biosynthesis; Alanine, aspartate and glutamate metabolism; Glycine, serine and threonine metabolism; Cysteine and methionine metabolism; Valine, leucine and isoleucine biosynthesis; Lysine biosynthesis; Lysine degradation; Pyruvate metabolism; Propanoate metabolism; Methane metabolism
